Organism: Saccharomyces cerevisiae S288C
Source: YMDB

Proteins:
Probable 1-acyl-sn-glycerol-3-phosphate acyltransferase (SLC1, YDL052C, P33333); Glycerol-3-phosphate O-acyltransferase 1 (GPT1, YBL011W, P32784); Glycerol-3-phosphate O-acyltransferase 2 (GPT2, YKR067W, P36148); Lysophospholipid acyltransferase (ALE1, YOR175C, Q08548); CDP-diacylglycerol--glycerol-3-phosphate 3-phosphatidyltransferase (PGS1, YCL004W, P25578); Phosphatidate cytidylyltransferase (CDS1, YBR029C, P38221); Cardiolipin synthase (CRD1, YDL142C, Q07560); Lipase 5 (TGL5, YOR081C, Q12043); Lipase 4 (TGL4, YKR089C, P36165); Phosphatidylglycerophosphatase GEP4, mitochondrial (GEP4, YHR100C, P38812); Taz1p (N1NWI7); Cld1p (N1P9W4); Mitochondrial distribution and morphology protein 35 (MDM35, YKL053C-A, O60200); Mitochondrial distribution and morphology protein 10 (MDM10, YAL010C, P18409); Maintenance of mitochondrial morphology protein 1 (MMM1, YLL006W, P41800); Mitochondrial distribution and morphology protein 34 (MDM34, YGL219C, P53083); Phosphatidate cytidylyltransferase, mitochondrial (TAM41, YGR046W, P53230); Protein UPS1, mitochondrial (UPS1, YLR193C, Q05776); Lysophosphatidic acid:oleoyl-CoA acyltransferase 1 (LOA1, YPR139C, Q06508); Mitochondrial distribution and morphology protein 12 (MDM12, YOL009C, Q92328)

Metabolites:
Coenzyme A; Glycerol 3-phosphate; Pyrophosphate; LPA(16:0/0:0); Cytidine triphosphate; Palmityl-CoA; Dihydroxyacetone phosphate; Cytidine monophosphate; NADPH; NADP; hexadec-2-enoyl-CoA; palmitoyl-CoA; hydron; water; phosphate; PA(16:0/16:1(9Z)); CL(14:1(9Z)/16:1(9Z)/16:1(9Z)/16:1(9Z)); 1-MLCL(0:0/16:0/16:0/16:0); 2-MLCL(16:0/16:0/16:0/0:0); CDP-DG(14:1(9Z)/16:1(9Z)); CDP-DG(16:1(9Z)/16:1(9Z)); PA(14:1(9Z)/16:1(9Z)); PGP(14:1(9Z)/16:1(9Z)); PG(14:1(9Z)/16:1(9Z)); Glycerone phosphate

Reactions of these enzymes among the pathway's metabolites:
1. PA(14:1(9Z)/16:1(9Z)) + Hydrogen Ion + Cytidine triphosphate => Pyrophosphate + CDP-DG(14:1(9Z)/16:1(9Z)); enzyme: Phosphatidate cytidylyltransferase (CDS1), Phosphatidate cytidylyltransferase, mitochondrial (TAM41)
2. CDP-DG(14:1(9Z)/16:1(9Z)) + Glycerol 3-phosphate => PGP(14:1(9Z)/16:1(9Z)) + Hydrogen Ion + Cytidine monophosphate; enzyme: CDP-diacylglycerol--glycerol-3-phosphate 3-phosphatidyltransferase (PGS1)
3. PGP(14:1(9Z)/16:1(9Z)) + Water => Phosphate + PG(14:1(9Z)/16:1(9Z)); enzyme: Phosphatidylglycerophosphatase GEP4, mitochondrial (GEP4)
4. PG(14:1(9Z)/16:1(9Z)) + CDP-DG(16:1(9Z)/16:1(9Z)) => Cytidine monophosphate + Hydrogen Ion + CL(14:1(9Z)/16:1(9Z)/16:1(9Z)/16:1(9Z)); enzyme: Cardiolipin synthase (CRD1)
5. CL(14:1(9Z)/16:1(9Z)/16:1(9Z)/16:1(9Z)) => 1-MLCL(0:0/16:0/16:0/16:0); enzyme: Cld1p (N1P9W4)
6. 2-MLCL(16:0/16:0/16:0/0:0) => CL(14:1(9Z)/16:1(9Z)/16:1(9Z)/16:1(9Z)); enzyme: Taz1p (N1NWI7)

Pathway: Cardiolipin Biosynthesis CL(14:1(9Z)/16:1(9Z)/16:1(9Z)/16:1(9Z)) (PW011201)